Cofactor and Prosthetic Group Biosynthesis in an organism or community that the file does not name
Subsystem of bin_101 (hariszaf/microbetag), a genome-scale metabolic model of an organism or community that the file does not name. It holds 69 reactions and 44 genes.
The model file names no subsystems; reactions are grouped by the subsystem or pathway that their identifiers have in BiGG, VMH, KEGG or MetaCyc, so a group may be only a fragment of its pathway.

- 2-Demethylmenaquinone 8 + S-Adenosyl-L-methionine => S-Adenosyl-L-homocysteine + H+ + Menaquinone 8 in the cytosol. S-adenosylmethione:2-demethylmenaquinone methyltransferase, no gene assigned. MetaNetX MNXR95823.
- 5-amino-1-(5-phospho-D-ribosyl)imidazole + H2O + NAD+ => 4-Amino-2-methyl-5-phosphomethylpyrimidine + 2 Formate + 3 H+ + NADH in the cytosol. 4-amino-2-methyl-5-phosphomethylpyrimidine synthetase, no gene assigned. MetaNetX MNXR142626.
- 4-Amino-2-methyl-5-phosphomethylpyrimidine + ATP => 2-Methyl-4-amino-5-hydroxymethylpyrimidine diphosphate + ADP in the cytosol. Phosphomethylpyrimidine kinase (EC 2.7.4.7), no gene assigned. MetaNetX MNXR143305.
- 2-Methyl-4-amino-5-hydroxymethylpyrimidine diphosphate + 4-Methyl-5-(2-phosphoethyl)-thiazole + H+ => Diphosphate + Thiamin monophosphate in the cytosol. Thiamine-phosphate diphosphorylase (EC 2.5.1.3), no gene assigned. Rhea 22328, 22329; KEGG R03223; MetaNetX MNXR104908.
- ATP + Thiamin monophosphate => ADP + Thiamine diphosphate in the cytosol. Thiamine-phosphate kinase (EC 2.7.4.16), encoded by bin_101_peg_1452. Rhea 15913, 15914; KEGG R00617; MetaNetX MNXR104907.
- D-Ribulose 5-phosphate => 3,4-dihydroxy-2-butanone 4-phosphate + Formate in the cytosol. 3,4-Dihydroxy-2-butanone-4-phosphate synthase (EC 4.1.99.12), encoded by bin_101_peg_554. KEGG R07281; MetaNetX MNXR97178.
- 4-(1-D-Ribitylamino)-5-aminouracil + 3,4-dihydroxy-2-butanone 4-phosphate => 6,7-Dimethyl-8-(1-D-ribityl)lumazine + 2 H2O + Phosphate in the cytosol. Riboflavin synthase (EC 2.5.1.78, 2.5.1.9), encoded by bin_101_peg_553 or bin_101_peg_555 or (bin_101_peg_553 and bin_101_peg_555). KEGG R04457; MetaNetX MNXR97501.
- 2 6,7-Dimethyl-8-(1-D-ribityl)lumazine => 4-(1-D-Ribitylamino)-5-aminouracil + Riboflavin C17H20N4O6 in the cytosol. Riboflavin synthase (EC 2.5.1.9), encoded by bin_101_peg_553 or (bin_101_peg_553 and bin_101_peg_555). Rhea 20772, 20773; KEGG R00066; MetaNetX MNXR103430.
- ATP + Riboflavin C17H20N4O6 => ADP + FMN C17H19N4O9P + H+ in the cytosol. Riboflavin kinase (EC 2.7.1.26), encoded by bin_101_peg_1076. Rhea 14357, 14358; KEGG R00549; MetaNetX MNXR103429.
- ATP + FMN C17H19N4O9P + H+ => FAD + Diphosphate in the cytosol. FMN adenylyltransferase (EC 2.7.7.2), encoded by bin_101_peg_1076. Rhea 17237, 17238; KEGG R00161; MetaNetX MNXR95501.
- FMN C17H19N4O9P + H+ + NADH => Reduced FMN + NAD+ in the cytosol. FMN reductase (EC 1.5.1.-, 1.5.1.36, 1.5.1.39, 1.5.1.41, 1.5.1.42), encoded by bin_101_peg_754. Rhea 21620, 21621; KEGG R05705; MetaNetX MNXR99607.
- Dihydroneopterin <=> 6-hydroxymethyl dihydropterin + Glycolaldehyde in the cytosol. Dihydroneopterin aldolase reversible (EC 4.1.2.25), no gene assigned. Rhea 10540, 10541; KEGG R03504; MetaNetX MNXR125603.
- 6-hydroxymethyl dihydropterin + ATP => 6-hydroxymethyl-dihydropterin pyrophosphate + AMP + H+ in the cytosol. 6-hydroxymethyl-dihydropterin pyrophosphokinase (EC 2.7.6.3), encoded by bin_101_peg_86. Rhea 11412, 11413; KEGG R03503; MetaNetX MNXR100694.
- 4-Aminobenzoate + 6-hydroxymethyl-dihydropterin pyrophosphate => Dihydropteroate + Diphosphate in the cytosol. Dihydropteroate synthase (EC 2.5.1.15), encoded by bin_101_peg_650. Rhea 19949, 19950; KEGG R03067; MetaNetX MNXR140085.
- ATP + Dihydropteroate + L-Glutamate => ADP + 7,8-Dihydrofolate + H+ + Phosphate in the cytosol. Dihydrofolate synthase (EC 6.3.2.12, 6.3.2.17), encoded by bin_101_peg_1435. Rhea 23584, 23585; KEGG R02237; MetaNetX MNXR140043.
- 7,8-Dihydrofolate + H+ + NADPH <=> NADP+ + 5,6,7,8-Tetrahydrofolate in the cytosol. Dihydrofolate reductase (EC 1.5.1.3), encoded by bin_101_peg_23 or bin_101_peg_650. Rhea 15009, 15010; KEGG R00939; MetaNetX MNXR97401.
- D-Erythrose 4-phosphate + H2O + NAD+ <=> 4-Phospho-D-erythronate + 2 H+ + NADH in the cytosol. Erythrose 4-phosphate dehydrogenase (EC 1.2.1.72), encoded by bin_101_peg_1459. Rhea 12056, 12057; KEGG R01825; MetaNetX MNXR97842.
- FADH2 + 2 Iron (Fe3+) => FAD + 2 Fe2+ + 2 H+ in the cytosol. Fe(III) reduction, no gene assigned. Rhea 30155, 30156; MetaNetX MNXR99524.
- Fe2+ + Protoporphyrin => 2 H+ + Protoheme in the cytosol. Ferrochelatase (EC 4.99.1.1), no gene assigned. Rhea 22584, 22585; KEGG R00310; MetaNetX MNXR99471.
- GTP + H2O => 2-Amino-4-hydroxy-6-(erythro-1,2,3-trihydroxypropyl)dihydropteridine triphosphate + Formate + H+ in the cytosol. GTP cyclohydrolase I (EC 3.5.4.16), encoded by bin_101_peg_399. Rhea 17473, 17474; KEGG R00424; MetaNetX MNXR100453.
- GTP + 3 H2O => 2,5-Diamino-6-(ribosylamino)-4-(3H)-pyrimidinone 5'-phosphate + Formate + 2 H+ + Diphosphate in the cytosol. GTP cyclohydrolase II (25drapp) (EC 3.5.4.25), encoded by bin_101_peg_554. Rhea 23704, 23705; KEGG R00425; MetaNetX MNXR100455.
- 2,5-Diamino-6-(ribosylamino)-4-(3H)-pyrimidinone 5'-phosphate + H2O + H+ => 5-Amino-6-(5'-phosphoribosylamino)uracil + Ammonium in the cytosol. Diaminohydroxyphosphoribosylaminopryrimidine deaminase (25drapp) (EC 3.5.4.26), encoded by bin_101_peg_1094. Rhea 21868, 21869; KEGG R03459; MetaNetX MNXR97435.
- 5-Amino-6-(5'-phosphoribosylamino)uracil + H+ + NADPH => 5-Amino-6-(5'-phosphoribitylamino)uracil + NADP+ in the cytosol. 5-amino-6-(5-phosphoribosylamino)uracil reductase (EC 1.1.1.193), encoded by bin_101_peg_1094. Rhea 17845, 17846; KEGG R03458; MetaNetX MNXR95898.
- 5-Amino-6-(5'-phosphoribitylamino)uracil + H2O => 4-(1-D-Ribitylamino)-5-aminouracil + Phosphate in the cytosol. Pyrimidine phosphatase (EC 3.1.3.-, 3.1.3.104), encoded by bin_101_peg_553. Rhea 25197, 25198; KEGG R07280; MetaNetX MNXR96145.
- 3-Methyl-2-oxobutanoate + H2O + 5,10-Methylenetetrahydrofolate => 2-Dehydropantoate + 5,6,7,8-Tetrahydrofolate in the cytosol. 3-methyl-2-oxobutanoate hydroxymethyltransferase (EC 2.1.2.11), encoded by bin_101_peg_1569. Rhea 11824, 11825; KEGG R01226; MetaNetX MNXR101702.
- 2-Dehydropantoate + H+ + NADPH => NADP+ + (R)-Pantoate in the cytosol. 2-dehydropantoate 2-reductase (EC 1.1.1.169), encoded by bin_101_peg_470. Rhea 16233, 16234; KEGG R02472; MetaNetX MNXR97779.
- H2O + NAD+ => AMP + 2 H+ + NMN in the cytosol. NAD diphosphatase (EC 3.6.1.22, 3.6.1.9), encoded by bin_101_peg_1128. Rhea 11800, 11801; KEGG R00103; MetaNetX MNXR101861.
- ATP + H+ + NMN => NAD+ + Diphosphate in the cytosol. Nicotinamide-nucleotide adenylyltransferase (EC 2.7.7.1, 2.7.7.18), encoded by bin_101_peg_136. Rhea 21360, 21361; KEGG R00137; MetaNetX MNXR95841.
- H2O + NMN => Ammonium + Nicotinate D-ribonucleotide in the cytosol. Nicotinamide-nucleotide amidase (EC 3.5.1.42), encoded by bin_101_peg_115. Rhea 12400, 12401; KEGG R02322; MetaNetX MNXR101969.
- ATP + NAD+ => ADP + H+ + NADP+ in the cytosol. NAD kinase (EC 2.7.1.23), encoded by bin_101_peg_1145. Rhea 18629, 18630; KEGG R00104; MetaNetX MNXR101882.
- ATP + Deamino-NAD+ + Ammonium => AMP + H+ + NAD+ + Diphosphate in the cytosol. NAD synthase (nh3) (EC 6.3.1.5, 6.3.5.1), encoded by bin_101_peg_876. Rhea 21188, 21189; KEGG R00189; MetaNetX MNXR101897.
- O-Succinylbenzoyl-CoA => CoA + 1,4-Dihydroxy-2-naphthoate in the cytosol. Naphthoate synthase (EC 4.1.3.36), encoded by bin_101_peg_517. Rhea 15525, 15526; KEGG R04150; MetaNetX MNXR102012.
- 1,4-Dihydroxy-2-naphthoate + H+ + All-trans-Octaprenyl diphosphate => 2-Demethylmenaquinol 8 + CO2 + Diphosphate in the cytosol. 1,4-dihydroxy-2-naphthoate octaprenyltransferase (EC 2.5.1.74), no gene assigned. Rhea 30099, 30100; MetaNetX MNXR97408.
- Dihydroxyacetone phosphate + L-Glutamine + D-Ribulose 5-phosphate => L-Glutamate + 3 H2O + H+ + Phosphate + Pyridoxal 5'-phosphate in the cytosol. PDBL_3, no gene assigned.
- ATP + L-Glutamate + TRNA (Glu) => AMP + L-Glutamyl-tRNA(Glu) + Diphosphate in the cytosol. Glutamyl-tRNA synthetase (EC 6.1.1.17, 6.1.1.24), encoded by bin_101_peg_1082 or bin_101_peg_1279. KEGG R05578; MetaNetX MNXR100295.
- L-Glutamyl-tRNA(Glu) + H+ + NADPH => L-Glutamate 1-semialdehyde + NADP+ + TRNA (Glu) in the cytosol. Glutamyl-tRNA reductase (EC 1.2.1.70), no gene assigned. KEGG R04109; MetaNetX MNXR100294.
- L-Glutamate 1-semialdehyde <=> 5-Amino-4-oxopentanoate in the cytosol. Glutamate-1-semialdehyde aminotransferase (EC 5.4.3.8), encoded by bin_101_peg_702. Rhea 14265, 14266; KEGG R02272; MetaNetX MNXR99850.
- 2 5-Amino-4-oxopentanoate => 2 H2O + H+ + Porphobilinogen in the cytosol. Porphobilinogen synthase (EC 4.2.1.24), no gene assigned. Rhea 24064, 24065; KEGG R00036; MetaNetX MNXR103095.
- H2O + 4 Porphobilinogen => Hydroxymethylbilane + 4 Ammonium in the cytosol. Hydroxymethylbilane synthase (EC 2.5.1.61, 4.3.1.8), no gene assigned. Rhea 13185, 13186; KEGG R00084; MetaNetX MNXR100658.
- Hydroxymethylbilane => H2O + Uroporphyrinogen III in the cytosol. Uroporphyrinogen-III synthase (EC 4.2.1.75), no gene assigned. Rhea 18965, 18966; KEGG R03165; MetaNetX MNXR105139.
- 4 H+ + Uroporphyrinogen III => 4 CO2 + Coproporphyrinogen III in the cytosol. Uroporphyrinogen decarboxylase (uroporphyrinogen III) (EC 4.1.1.37), no gene assigned. Rhea 19865, 19866; KEGG R03197; MetaNetX MNXR105140.
- 2 S-Adenosyl-L-methionine + Coproporphyrinogen III => 2 CO2 + 2 5'-Deoxyadenosine + 2 L-Methionine + Protoporphyrinogen IX in the cytosol. Oxygen Independent coproporphyrinogen-III oxidase (EC 1.3.98.3, 1.3.99.22), encoded by bin_101_peg_977. Rhea 15425, 15426; KEGG R06895; MetaNetX MNXR96881.
- 5'-Deoxyadenosine + H2O => 5'-deoxyribose + Adenine in the cytosol. 5'-deoxyadenosine nuclosidase, no gene assigned. Rhea 29859, 29860; MetaNetX MNXR95069.
- 1.5 O2 + Protoporphyrinogen IX => 3 H2O + Protoporphyrin in the cytosol. Protoporphyrinogen oxidase (aerobic) (EC 1.3.3.4), encoded by bin_101_peg_588. MetaNetX MNXR103128.
- L-Glutamate + 2-Oxo-3-hydroxy-4-phosphobutanoate <=> 2-Oxoglutarate + O-Phospho-4-hydroxy-L-threonine in the cytosol. O-Phospho-4-hydroxy-L-threonine:2-oxoglutarate aminotransferase (EC 2.6.1.52), encoded by bin_101_peg_1537. Rhea 16573, 16574; KEGG R05085; MetaNetX MNXR102169.
- D-Alanine + Pyridoxal 5'-phosphate => Pyridoxamine 5'-phosphate + Pyruvate in the cytosol. D-alanine transaminase, encoded by bin_101_peg_870. Rhea 28562, 28563; KEGG R01147; MetaNetX MNXR95697.
- H2O + O2 + Pyridoxamine 5'-phosphate => Hydrogen peroxide + Ammonium + Pyridoxal 5'-phosphate in the cytosol. Pyridoxamine 5'-phosphate oxidase (EC 1.4.3.5), no gene assigned. Rhea 15817, 15818; KEGG R00277; MetaNetX MNXR103355.
- L-Alanine + Pyridoxal 5'-phosphate => Pyridoxamine 5'-phosphate + Pyruvate in the cytosol. Alanine transaminase, encoded by bin_101_peg_870. Rhea 30023, 30024; MetaNetX MNXR95699.
- Glyceraldehyde 3-phosphate + H+ + Pyruvate => CO2 + 1-deoxy-D-xylulose 5-phosphate in the cytosol. 1-deoxy-D-xylulose 5-phosphate synthase (EC 2.2.1.7), no gene assigned. Rhea 12605, 12606; KEGG R05636; MetaNetX MNXR97831.
- 1-deoxy-D-xylulose 5-phosphate + H+ + NADPH => 2-C-methyl-D-erythritol 4-phosphate + NADP+ in the cytosol. 1-deoxy-D-xylulose reductoisomerase (EC 1.1.1.267), encoded by bin_101_peg_644. Rhea 13717, 13718; KEGG R05688; MetaNetX MNXR97830.
- 2-C-methyl-D-erythritol 4-phosphate + CTP + H+ => 4-(cytidine 5'-diphospho)-2-C-methyl-D-erythritol + Diphosphate in the cytosol. 2-C-methyl-D-erythritol 4-phosphate cytidylyltransferase (EC 2.7.7.60), encoded by bin_101_peg_586. Rhea 13429, 13430; KEGG R05633; MetaNetX MNXR96807.
- 4-(cytidine 5'-diphospho)-2-C-methyl-D-erythritol + ATP => 2-phospho-4-(cytidine 5'-diphospho)-2-C-methyl-D-erythritol + ADP + H+ in the cytosol. 4-(cytidine 5'-diphospho)-2-C-methyl-D-erythritol kinase (EC 2.7.1.148), encoded by bin_101_peg_634. Rhea 18437, 18438; KEGG R05634; MetaNetX MNXR96558.
- 2-phospho-4-(cytidine 5'-diphospho)-2-C-methyl-D-erythritol => 2-C-methyl-D-erythritol 2,4-cyclodiphosphate + CMP in the cytosol. 2-C-methyl-D-erythritol 2,4-cyclodiphosphate synthase (EC 4.6.1.12), encoded by bin_101_peg_1654. Rhea 23864, 23865; KEGG R05637; MetaNetX MNXR101424.
- 2-C-methyl-D-erythritol 2,4-cyclodiphosphate + NADH => 1-hydroxy-2-methyl-2-(E)-butenyl 4-diphosphate + H2O + NAD+ in the cytosol. 2C-methyl-D-erythritol 2,4 cyclodiphosphate dehydratase, encoded by bin_101_peg_1715. MetaNetX MNXR101448.
- 1-hydroxy-2-methyl-2-(E)-butenyl 4-diphosphate + H+ + NADH => Dimethylallyl diphosphate + H2O + NAD+ in the cytosol. 1-hydroxy-2-methyl-2-(E)-butenyl 4-diphosphate reductase (dmpp) (EC 1.17.1.2), encoded by bin_101_peg_1714 or bin_101_peg_637. MetaNetX MNXR97524.
- Dimethylallyl diphosphate + Isopentenyl diphosphate => Geranyl diphosphate + Diphosphate in the cytosol. Dimethylallyltranstransferase (EC 2.5.1.1), encoded by bin_101_peg_1397 or bin_101_peg_1719. Rhea 22408, 22409; KEGG R01658; MetaNetX MNXR97512.
- Geranyl diphosphate + Isopentenyl diphosphate => Farnesyl diphosphate + Diphosphate in the cytosol. Geranyltranstransferase (EC 2.5.1.10), encoded by bin_101_peg_1397. Rhea 19361, 19362; KEGG R02003; MetaNetX MNXR99634.
- Farnesyl diphosphate + 5 Isopentenyl diphosphate => All-trans-Octaprenyl diphosphate + 5 Diphosphate in the cytosol. Octaprenyl pyrophosphate synthase (EC 2.5.1.90), no gene assigned. Rhea 27798, 27799; KEGG R09248; MetaNetX MNXR102153.
- 4-Hydroxybenzoate + All-trans-Octaprenyl diphosphate => 3-Octaprenyl-4-hydroxybenzoate + Diphosphate in the cytosol. Hydroxybenzoate octaprenyltransferase (EC 2.5.1.39), no gene assigned. Rhea 27782, 27783; KEGG R05615; MetaNetX MNXR100566.
- 3-Octaprenyl-4-hydroxybenzoate + H+ => 2-Octaprenylphenol + CO2 in the cytosol. Octaprenyl-hydroxybenzoate decarboxylase (EC 4.1.1.98), no gene assigned. Rhea 27778, 27779; KEGG R04986; MetaNetX MNXR102201.
- 2-Octaprenylphenol + 0.5 O2 => 2-Octaprenyl-6-hydroxyphenol in the cytosol. 2-Octaprenylphenol hydroxylase, encoded by bin_101_peg_1034. MetaNetX MNXR102203.
- Farnesyl diphosphate + 8 Isopentenyl diphosphate + H+ => 8 Diphosphate + Undecaprenyl diphosphate in the cytosol. Undecaprenyl diphosphate synthase (EC 2.5.1.31), encoded by bin_101_peg_1434. MetaNetX MNXR105043.
- 1-hydroxy-2-methyl-2-(E)-butenyl 4-diphosphate + H+ + NADH => H2O + Isopentenyl diphosphate + NAD+ in the cytosol. 1-hydroxy-2-methyl-2-(E)-butenyl 4-diphosphate reductase (ipdp) (EC 1.17.1.2), encoded by bin_101_peg_1714 or bin_101_peg_637. MetaNetX MNXR100874.
- ATP + L-Cysteine + 1-deoxy-D-xylulose 5-phosphate + L-Tyrosine => 4-Hydroxy-benzyl alcohol + 4-Methyl-5-(2-phosphoethyl)-thiazole + L-Alanine + AMP + CO2 + H2O + H+ + Diphosphate in the cytosol. Thiazole phosphate synthesis, encoded by bin_101_peg_368 or bin_101_peg_794. MetaNetX MNXR104858.
- ATP + (R)-Pantothenate => D-4'-Phosphopantothenate + ADP + H+ in the cytosol. Pantothenate kinase (EC 2.7.1.33), encoded by bin_101_peg_1788. Rhea 16373, 16374; KEGG R03018; MetaNetX MNXR103050.
- D-4'-Phosphopantothenate + CTP + L-Cysteine => N-((R)-4-Phosphopantothenoyl)-L-cysteine + CMP + H+ + Diphosphate in the cytosol. Phosphopantothenate-cysteine ligase (EC 6.3.2.5), encoded by bin_101_peg_764. Rhea 19397, 19398; KEGG R04231; MetaNetX MNXR103119.
- N-((R)-4-Phosphopantothenoyl)-L-cysteine + H+ => CO2 + Pantetheine 4'-phosphate in the cytosol. Phosphopantothenoylcysteine decarboxylase (EC 4.1.1.36), encoded by bin_101_peg_764. Rhea 16793, 16794; KEGG R03269; MetaNetX MNXR103098.
- ATP + H+ + Pantetheine 4'-phosphate => Dephospho-CoA + Diphosphate in the cytosol. Pantetheine-phosphate adenylyltransferase (EC 2.7.7.3), encoded by bin_101_peg_903. Rhea 19801, 19802; KEGG R03035; MetaNetX MNXR95892.
- ATP + N Ribosylnicotinamide => ADP + H+ + NMN in the cytosol. Ribosylnicotinamide kinase (EC 2.7.1.22), no gene assigned. Rhea 14017, 14018; KEGG R02324; MetaNetX MNXR104069.